L-arginine biosynthesis III (via N-acetyl-L-citrulline) in an organism or community that the file does not name
Subsystem of 378_genome (pavan-kumar-s/community_modelling), a genome-scale metabolic model of an organism or community that the file does not name. It holds 11 reactions and 11 genes.

1. L-Glutamine amidohydrolase, EC 6.3.5.5, 2.7.2.9
   H2O + L-Glutamine -> L-Glutamate + NH3  (cytosol)
   Genes: (NODE_1_295599_298775 or NODE_3_672322_675492) and NODE_1_294329_295468 and NODE_1_2137176_2137763 and (NODE_1_619748_618831 or NODE_4_193825_192164)

2. Acetyl-CoA:L-glutamate N-acetyltransferase, EC 2.3.1.1
   L-Glutamate + Acetyl-CoA -> H+ + CoA + N-Acetyl-L-glutamate  (cytosol)
   Genes: NODE_3_344758_346089

3. ATP:N-acetyl-L-glutamate 5-phosphotransferase, EC 2.7.2.8
   ATP + N-Acetyl-L-glutamate <-> ADP + n-acetylglutamyl-phosphate  (cytosol)
   Genes: NODE_1_1564089_1563325

4. N-acetyl-L-glutamate-5-semialdehyde:NADP+ 5-oxidoreductase (phosphrylating), EC 1.2.1.38
   Phosphate + NADP + 2-Acetamido-5-oxopentanoate <-> H+ + NADPH + n-acetylglutamyl-phosphate  (cytosol)
   Genes: NODE_1_1787733_1788653

5. N2-Acetyl-L-ornithine:2-oxoglutarate aminotransferase, EC 2.6.1.11, 2.6.1.69
   2-Oxoglutarate + N-Acetylornithine <-> L-Glutamate + 2-Acetamido-5-oxopentanoate  (cytosol)
   Genes: NODE_1_1788686_1789792

6. hydrogen-carbonate:L-glutamine amido-ligase (ADP-forming, carbamate-phosphorylating), EC 6.3.5.5, 2.7.2.9
   H2O + 2 ATP + L-Glutamine + H2CO3 -> 2 H+ + 2 ADP + Phosphate + L-Glutamate + Carbamoylphosphate  (cytosol)
   Genes: (NODE_1_295599_298775 or NODE_3_672322_675492) and NODE_1_294329_295468

7. N2-Acetyl-L-ornithine amidohydrolase, EC 3.5.1.16
   H2O + N-Acetylornithine <-> Acetate + Ornithine  (cytosol)

8. N-acetyl-L-citrulline amidohydrolase, EC 3.5.1.16
   H2O + N-Acetyl-L-citrulline <-> Acetate + Citrulline  (cytosol)

9. L-Citrulline:L-aspartate ligase (AMP-forming), EC 6.3.4.5
   ATP + L-Aspartate + Citrulline -> 2 H+ + AMP + PPi + L-Argininosuccinate  (cytosol)
   Genes: NODE_1_1786498_1787661

10. 2-(Nomega-L-arginino)succinate arginine-lyase (fumarate-forming), EC 4.3.2.1
   L-Argininosuccinate <-> Fumarate + L-Arginine  (cytosol)
   Genes: NODE_3_344758_346089

11. rxn07456, EC 6.3.5.5, 2.7.2.9
   2 ATP + NH3 + H2CO3 -> 2 H+ + 2 ADP + Phosphate + Carbamoylphosphate  (cytosol)
   Genes: (NODE_1_295599_298775 or NODE_3_672322_675492) and NODE_1_294329_295468

Genes: NODE_1_295599_298775, NODE_3_672322_675492, NODE_1_294329_295468, NODE_1_2137176_2137763, NODE_1_619748_618831, NODE_4_193825_192164, NODE_3_344758_346089, NODE_1_1786498_1787661, NODE_1_1788686_1789792, NODE_1_1564089_1563325, NODE_1_1787733_1788653